435590.9.PATRIC.KEGGprot.bhi (csbl/cdifficile_diet_interactions): genome-scale metabolic model of an organism or community that the file does not name
File 435590.9.PATRIC.KEGGprot.bhi.sbml in the GitHub repository csbl/cdifficile_diet_interactions.

The model has 1118 reactions, 1185 metabolites and 1020 genes. Metabolites by compartment: cytosol 1140, extracellular 45.
The model file names no subsystems; reactions are grouped by the subsystem or pathway that their identifiers have in BiGG, VMH, KEGG or MetaCyc, so a group may be only a fragment of its pathway.

Subsystems (reactions, genes):
- Reactions with no subsystem: 120, 172
- Purine metabolism: 70, 63
- Pyrimidine metabolism: 60, 48
- Exchange and demand reactions: 46, 0
- Transport: 36, 0
- Fatty acid biosynthesis: 31, 23
- Porphyrin and chlorophyll metabolism: 31, 35
- Amino sugar and nucleotide sugar metabolism: 25, 50
- Arginine and proline metabolism: 23, 25
- Cysteine and methionine metabolism: 22, 31
- Pentose and glucuronate interconversions: 20, 28
- Glycine, serine and threonine metabolism: 20, 29
- Ubiquinone and other terpenoid-quinone biosynthesis: 19, 21
- Glycolysis / Gluconeogenesis: 19, 39
- Galactose metabolism: 18, 59
- Alanine, aspartate and glutamate metabolism: 18, 33
- Glycerophospholipid metabolism: 18, 15
- Fructose and mannose metabolism: 18, 33
- Pentose phosphate pathway: 17, 24
- Phenylalanine, tyrosine and tryptophan biosynthesis: 17, 23
- Lipopolysaccharide biosynthesis: 16, 21
- One carbon pool by folate: 15, 10
- Folate biosynthesis: 15, 19
- Histidine metabolism: 15, 19
- Pyruvate metabolism: 14, 19
- Valine, leucine and isoleucine biosynthesis: 14, 12
- Lysine biosynthesis: 14, 20
- Nicotinate and nicotinamide metabolism: 14, 16
- Pantothenate and CoA biosynthesis: 14, 14
- Vitamin B6 metabolism: 13, 8
- Terpenoid backbone biosynthesis: 12, 11
- Valine, leucine and isoleucine degradation: 12, 9
- Starch and sucrose metabolism: 11, 37
- Riboflavin metabolism: 11, 14
- Citrate cycle (TCA cycle): 10, 14
- Glyoxylate and dicarboxylate metabolism: 10, 18
- Methane metabolism: 10, 17
- Drug metabolism - other enzymes: 10, 14
- Phenylalanine metabolism: 9, 17
- Glutathione metabolism: 9, 19
- Chlorocyclohexane and chlorobenzene degradation: 9, 4
- Streptomycin biosynthesis: 8, 16
- Thiamine metabolism: 8, 17
- Peptidoglycan biosynthesis: 8, 11
- Biotin metabolism: 7, 7
- Propanoate metabolism: 7, 7
- Selenocompound metabolism: 7, 23
- Sphingolipid metabolism: 6, 51
- Nitrogen metabolism: 6, 11
- Glucosinolate biosynthesis: 6, 1
- Inositol phosphate metabolism: 5, 6
- Chloroalkane and chloroalkene degradation: 5, 6
- Fatty Acid Degradation: 5, 4
- Tyrosine metabolism: 5, 4
- Glycerolipid metabolism: 5, 13
- Taurine and hypotaurine metabolism: 5, 4
- Carotenoid biosynthesis: 5, 1
- D-Glutamine and D-glutamate metabolism: 4, 5
- Butanoate metabolism: 4, 4
- Toluene degradation: 4, 4
- Cyanoamino acid metabolism: 4, 7
- Primary bile acid biosynthesis: 4, 2
- Monoterpenoid biosynthesis: 4, 1
- Retinol metabolism: 3, 3
- Drug metabolism - cytochrome P450: 3, 2
- Aminobenzoate degradation: 3, 4
- Steroid hormone biosynthesis: 3, 3
- Phosphonate and phosphinate metabolism: 3, 3
- Sulfur metabolism: 3, 5
- beta-Alanine metabolism: 3, 4
- fatty acid beta-oxidation II (peroxisome): 3, 2
- Nitrotoluene degradation: 3, 1
- D-Alanine metabolism: 2, 3
- Carbon fixation in photosynthetic organisms: 2, 6
- Arachidonic acid metabolism: 2, 6
- Naphthalene degradation: 2, 2
- Fluorobenzoate degradation: 2, 3
- Phenylpropanoid biosynthesis: 2, 7
- Butirosin and neomycin biosynthesis: 2, 5
- molybdenum cofactor biosynthesis: 2, 3
- superpathway of pyrimidine deoxyribonucleotides de novo biosynthesis (E. coli): 2, 0
- lactose degradation II: 1, 30
- Biosynthesis of ansamycins: 1, 3
- beta-alanine biosynthesis II: 1, 2
- Metabolism of xenobiotics by cytochrome P450: 1, 2
- Ether lipid metabolism: 1, 1
- Styrene degradation: 1, 2
- Tryptophan metabolism: 1, 2
- Lipoic acid metabolism: 1, 2
- Glycosphingolipid biosynthesis - ganglio series: 1, 13
- N-Glycan biosynthesis: 1, 5
- pyruvate fermentation to acetate and lactate I: 1, 1
- superpathway of cytosolic glycolysis (plants), pyruvate dehydrogenase and TCA cycle: 1, 1
- Ascorbate and aldarate metabolism: 1, 2
- Benzoate degradation: 1, 2
- Biosynthesis of unsaturated fatty acids: 1, 3
- enterobacterial common antigen biosynthesis: 1, 5
- Polycyclic aromatic hydrocarbon degradation: 1, 1
- Biosynthesis of type II polyketide products: 1, 1
- Lysine degradation: 1, 1
- cyanate degradation: 1, 2
- Limonene and pinene degradation: 1, 1
- Flavone and flavonol biosynthesis: 1, 1
- Kdo transfer to lipid IVA III (Chlamydia): 1, 1
- superpathway of (Kdo)2-lipid A biosynthesis: 1, 1
- Penicillin and cephalosporin biosynthesis: 1, 2
- Caprolactam degradation: 1, 1
- rubber biosynthesis: 1, 0
- nitrite-dependent anaerobic methane oxidation: 1, 0
- nitrate reduction I (denitrification): 1, 0
- poly(ribitol phosphate) wall teichoic acid biosynthesis I (B. subtilis): 1, 0
- iron reduction and absorption: 1, 0
- 4-aminophenol degradation: 1, 0
- L-lysine biosynthesis I: 1, 0
- ATP biosynthesis: 1, 0
- L-proline biosynthesis II (from arginine): 1, 0
- thiazole component of thiamine diphosphate biosynthesis IV: 1, 0
- L-methionine biosynthesis IV (archaea): 1, 0
- thiazole biosynthesis III (eukaryotes): 1, 0
- oleoresin monoterpene volatiles biosynthesis: 1, 0
- superpathway of fatty acid biosynthesis initiation (E. coli): 1, 0
- Bisphenol degradation: 1, 0
- nitrate reduction V (assimilatory): 1, 0
- nitrogen fixation I (ferredoxin): 1, 0
- superpathway of fatty acid biosynthesis II (plant): 1, 0
- hydrogen production I: 1, 0
- 1,3-propanediol biosynthesis (engineered): 1, 0

Biomass reaction Biomass Reaction: 0.4 Protein biosynthesis + 0.15 RNA transcription + 0.05 DNA replication + 0.05 Lipid + 0.2 Cell Wall polymer + 0.2 Cofactor Pool + 20 H2O + 20 ATP => Biomass + 20 ADP + 20 Phosphate